Valine, leucine, and isoleucine metabolism in Atopobium vaginae DSM 15829
Subsystem of AGORA2 Atopobium vaginae DSM 15829, a genome-scale metabolic model of Atopobium vaginae DSM 15829, version 2.01. It holds 5 reactions and 1 gene.

- 2-Oxoglutarate + L-isoleucine <=> 3-methyl-2-oxopentanoate + L-glutamate in the cytosol. Isoleucine Transaminase (EC 2.6.1.42), encoded by E3C_RS0102755. Rhea 24804; KEGG R02199; MetaNetX MNXR96228.
- 3-methyl-2-oxopentanoate + CoA + NAD+ => 2-methylbutanoyl-CoA(4-) + CO2 + NADH in the cytosol. 2-oxoisovalerate dehydrogenase (acylating; 3-methyl-2-oxopentanoate) (EC 1.2.1.25), no gene assigned. MetaNetX MNXR79602.
- 2-Oxoglutarate + L-leucine <=> 4-methyl-2-oxopentanoate + L-glutamate in the cytosol. Leucine Transaminase (EC 2.6.1.42, 2.6.1.6, 2.6.1.67), encoded by E3C_RS0102755. Rhea 18324; KEGG R01090; MetaNetX MNXR96229.
- 4-methyl-2-oxopentanoate + CoA + NAD+ <=> CO2 + Isovaleryl-CoA + NADH in the cytosol. 2-oxoisovalerate dehydrogenase (acylating; 4-methyl-2-oxopentaoate) (EC 1.2.1.25), no gene assigned. MetaNetX MNXR3955.
- 2-Oxoglutarate + L-valine <=> 3-methyl-2-oxobutanoate + L-glutamate in the cytosol. Valine Transaminase (EC 2.6.1.42, 2.6.1.6), encoded by E3C_RS0102755. KEGG R01214; MetaNetX MNXR96230.